Fatty acid elongation in Latilactobacillus sakei
Subsystem of Latilactobacillus_sakei_ELA214064_testmultiplegenomes (TheMEMOLab/SalmonMicrobialGenomeAtlas_SMGA), a genome-scale metabolic model of Latilactobacillus sakei. It holds 6 reactions and 1 gene.
The model file names no subsystems; reactions are grouped by the subsystem or pathway that their identifiers have in BiGG, VMH, KEGG or MetaCyc, so a group may be only a fragment of its pathway.

1. butanoyl CoA acetyl CoA C butanoyltransferase, EC 2.3.1.16, 2.3.1.9
   Acetyl-CoA + Butanoyl-CoA <-> CoA + 3-Oxohexanoyl-CoA  (cytosol)
   Genes: Latilactobacillus_sakei_ELA214064__testmultiplegenomes.RAST.CDS.134 or Latilactobacillus_sakei_ELA214064__testmultiplegenomes.RAST.CDS.134

2. Octanoyl CoA acetyl CoA C acyltransferase, EC 2.3.1.16
   Acetyl-CoA + Octanoyl-CoA (n-C8:0CoA) <-> CoA + 3-Oxodecanoyl-CoA  (cytosol)
   Genes: Latilactobacillus_sakei_ELA214064__testmultiplegenomes.RAST.CDS.134 or Latilactobacillus_sakei_ELA214064__testmultiplegenomes.RAST.CDS.134

3. myristoyl CoA acetylCoA C myristoyltransferase, EC 2.3.1.155, 2.3.1.16
   Acetyl-CoA + Tetradecanoyl-CoA (n-C14:0CoA) <-> CoA + 3-Oxohexadecanoyl-CoA  (cytosol)
   Genes: Latilactobacillus_sakei_ELA214064__testmultiplegenomes.RAST.CDS.134

4. Decanoyl CoA acetyl CoA C acyltransferase, EC 2.3.1.16
   Acetyl-CoA + Decanoyl-CoA (n-C10:0CoA) <-> CoA + 3-Oxododecanoyl-CoA  (cytosol)
   Genes: Latilactobacillus_sakei_ELA214064__testmultiplegenomes.RAST.CDS.134 or Latilactobacillus_sakei_ELA214064__testmultiplegenomes.RAST.CDS.134

5. Hexanoyl CoA acetyl CoA C acyltransferase, EC 2.3.1.16
   Acetyl-CoA + Hexanoyl-CoA (n-C6:0CoA) <-> CoA + 3-Oxooctanoyl-CoA  (cytosol)
   Genes: Latilactobacillus_sakei_ELA214064__testmultiplegenomes.RAST.CDS.134

6. Lauroyl CoA acetyl CoA C acyltransferase, EC 2.3.1.16
   Acetyl-CoA + Dodecanoyl-CoA (n-C12:0CoA) <-> CoA + 3-Oxotetradecanoyl-CoA  (cytosol)
   Genes: Latilactobacillus_sakei_ELA214064__testmultiplegenomes.RAST.CDS.134 or Latilactobacillus_sakei_ELA214064__testmultiplegenomes.RAST.CDS.134